A KEGG organism pathway
Organism: Sceloporus undulatus (fence lizard) (Eukaryotes > Animals > Reptiles > Squamata) (part 8 of 14)
Derived from the reference map by orthology, which does not show that the pathway is active here.

## Further reactions
* beta-Alanine <=> beta-Alanyl-L-lysine. ATP + L-Lysine + beta-Alanine <=> ADP + Orthophosphate + beta-Alanyl-L-lysine (R00910, EC 6.3.2.11). Catalysed by carnosine synthase: CARNS1 (121919270).
* beta-Alanine <=> Carnosine. ATP + L-Histidine + beta-Alanine <=> ADP + Orthophosphate + Carnosine (R01164, EC 6.3.2.11). Catalysed by carnosine synthase: CARNS1.
* Carnosine <=> beta-Alanyl-N(pi)-methyl-L-histidine. S-Adenosyl-L-methionine + Carnosine <=> S-Adenosyl-L-homocysteine + beta-Alanyl-N(pi)-methyl-L-histidine (R02144, EC 2.1.1.22). Catalysed by carnosine N-methyltransferase: CARNMT1 (121923268); carnosine N-methyltransferase: 121918548.
* beta-Alanine <=> Carnosine. Carnosine + H2O <=> beta-Alanine + L-Histidine (R01166, EC 3.4.13.18, 3.4.13.20). Catalysed by beta-Ala-His dipeptidase: 121927603; cytosolic nonspecific dipeptidase: 121927606, 121929703.
* beta-Alanine + N(pi)-Methyl-L-histidine <=> beta-Alanyl-N(pi)-methyl-L-histidine. ATP + N(pi)-Methyl-L-histidine + beta-Alanine <=> ADP + Orthophosphate + beta-Alanyl-N(pi)-methyl-L-histidine (R03286, EC 6.3.2.11). Catalysed by carnosine synthase: CARNS1.
* beta-Alanine + N(pi)-Methyl-L-histidine <=> beta-Alanyl-N(pi)-methyl-L-histidine. beta-Alanyl-N(pi)-methyl-L-histidine + H2O <=> beta-Alanine + N(pi)-Methyl-L-histidine (R03288, EC 3.4.13.20). Catalysed by beta-Ala-His dipeptidase: 121927603.
* 3-Oxopropanoate <=> beta-Alanine. beta-Alanine + 2-Oxoglutarate <=> 3-Oxopropanoate + L-Glutamate (R00908, EC 2.6.1.19). Catalysed by 4-aminobutyrate aminotransferase / (S)-3-amino-2-methylpropionate transaminase: ABAT.
* Propanoyl-CoA <=> (S)-Methylmalonyl-CoA. (S)-Methylmalonyl-CoA <=> Propanoyl-CoA + CO2 (R00923, EC 4.1.1.-). Catalysed by ethylmalonyl-CoA/methylmalonyl-CoA decarboxylase: ECHDC1 (121923063).
* Methylmalonate <=> (R)-Methylmalonyl-CoA. Methylmalonate + CoA + ATP <=> (R)-Methylmalonyl-CoA + AMP + Diphosphate (R03383, EC 6.2.1.-). Catalysed by malonyl-CoA/methylmalonyl-CoA synthetase: ACSF3 (121914550).
* Propanoyl-CoA <=> 2-Methylacetoacetyl-CoA. Propanoyl-CoA + Acetyl-CoA <=> CoA + 2-Methylacetoacetyl-CoA (R00927, EC 2.3.1.16). Catalysed by acetyl-CoA acyltransferase 2: ACAA2; acetyl-CoA acyltransferase: HADHB; acetyl-CoA acyltransferase 1: ACAA1.
* Propanoyl-CoA <=> Enzyme N6-(S-propyldihydrolipoyl)lysine. Propanoyl-CoA + Enzyme N6-(dihydrolipoyl)lysine <=> CoA + Enzyme N6-(S-propyldihydrolipoyl)lysine (R10998, EC 2.3.1.168). Catalysed by 2-oxoisovalerate dehydrogenase E2 component (dihydrolipoyl transacylase): DBT.
* 2,5-Dichloro-4-oxohex-2-enedioate <=> 2,5-Dichloro-carboxymethylenebut-2-en-4-olide. 2,5-Dichloro-carboxymethylenebut-2-en-4-olide + H2O <=> 2,5-Dichloro-4-oxohex-2-enedioate (R06835, EC 3.1.1.45). Catalysed by carboxymethylenebutenolidase: 121927853.
* L-Glutamate <=> L-Glutamine. L-Glutamine + H2O <=> L-Glutamate + Ammonia (R00256, EC 3.5.1.2, 6.3.5.5). Catalysed by glutaminase: GLS2 (121920446), GLS (121937237); carbamoyl-phosphate synthase / aspartate carbamoyltransferase / dihydroorotase: CAD.
* 2-Oxoglutaramate <=> 2-Oxoglutarate. 2-Oxoglutaramate + H2O <=> 2-Oxoglutarate + Ammonia (R00269, EC 3.5.1.3). Catalysed by omega-amidase: NIT2 (121924991).
* L-Glutamate <=> (S)-1-Pyrroline-5-carboxylate. (S)-1-Pyrroline-5-carboxylate + NAD+ + 2 H2O <=> L-Glutamate + NADH + H+ (R00707, EC 1.2.1.88). Catalysed by 1-pyrroline-5-carboxylate dehydrogenase: ALDH4A1.
* 2-Oxoglutarate <=> L-Glutamate. L-Glutamate + NAD+ + H2O <=> 2-Oxoglutarate + Ammonia + NADH + H+ (R00243, EC 1.4.1.3). Catalysed by glutamate dehydrogenase (NAD(P)+): 121920364, GLUD1.
* Glycine + 2-Oxoglutarate <=> Glyoxylate + L-Glutamate. Glycine + H2O + Oxygen <=> Glyoxylate + Ammonia + Hydrogen peroxide (R00366, EC 1.4.3.3). Catalysed by D-amino-acid oxidase: DAO (121916653).
* Glyoxylate <=> Glycolate. Glycolate + NADP+ <=> Glyoxylate + NADPH + H+ (R00465, EC 1.1.1.79). Catalysed by glyoxylate/hydroxypyruvate reductase: GRHPR.
* Glyoxylate <=> (4R)-4-Hydroxy-2-oxoglutarate. (4R)-4-Hydroxy-2-oxoglutarate <=> Pyruvate + Glyoxylate (R00471, EC 4.1.3.16). Catalysed by 4-hydroxy-2-oxoglutarate aldolase: HOGA1 (121926128).
* (4R)-4-Hydroxy-2-oxoglutarate <=> L-erythro-4-Hydroxyglutamate. L-erythro-4-Hydroxyglutamate + 2-Oxoglutarate <=> (4R)-4-Hydroxy-2-oxoglutarate + L-Glutamate (R05052, EC 2.6.1.1). Catalysed by aspartate aminotransferase, cytoplasmic: GOT1, GOT1L1; aspartate aminotransferase, mitochondrial: GOT2.
* L-erythro-4-Hydroxyglutamate <=> L-1-Pyrroline-3-hydroxy-5-carboxylate. L-1-Pyrroline-3-hydroxy-5-carboxylate + NAD+ + 2 H2O <=> L-erythro-4-Hydroxyglutamate + NADH + H+ (R04444, EC 1.2.1.88). Catalysed by 1-pyrroline-5-carboxylate dehydrogenase: ALDH4A1.
* L-erythro-4-Hydroxyglutamate <=> L-1-Pyrroline-3-hydroxy-5-carboxylate. L-1-Pyrroline-3-hydroxy-5-carboxylate + NADP+ + 2 H2O <=> L-erythro-4-Hydroxyglutamate + NADPH + H+ (R04445, EC 1.2.1.88). Catalysed by 1-pyrroline-5-carboxylate dehydrogenase: ALDH4A1.
* L-erythro-4-Hydroxyglutamate <=> L-4-Hydroxyglutamate semialdehyde. L-erythro-4-Hydroxyglutamate + NADH + H+ <=> L-4-Hydroxyglutamate semialdehyde + NAD+ + H2O (R05051, EC 1.2.1.88). Catalysed by 1-pyrroline-5-carboxylate dehydrogenase: ALDH4A1.
* L-Serine + Glyoxylate <=> Glycine + Hydroxypyruvate. L-Serine + Pyruvate <=> Hydroxypyruvate + L-Alanine (R00585, EC 2.6.1.51). Catalysed by alanine-glyoxylate transaminase / serine-glyoxylate transaminase / serine-pyruvate transaminase: AGXT.
* Pyridoxine <=> Pyridoxine phosphate. ATP + Pyridoxine <=> ADP + Pyridoxine phosphate (R01909, EC 2.7.1.35). Catalysed by pyridoxine kinase: PDXK (121925540).
* Pyridoxine <=> Pyridoxine phosphate. Pyridoxine + Orthophosphate <=> Pyridoxine phosphate + H2O (R01911, EC 3.1.3.74). Catalysed by pyridoxal phosphate phosphatase PHOSPHO2: PHOSPHO2 (121918890).
* Hydroxypyruvate <=> 2-Hydroxy-3-oxopropanoate (R01394, EC 5.3.1.22). Catalysed by hydroxypyruvate isomerase: HYI (121928396).
* Glycine <=> L-2-Amino-3-oxobutanoic acid. Acetyl-CoA + Glycine <=> CoA + L-2-Amino-3-oxobutanoic acid (R00371, EC 2.3.1.29). Catalysed by glycine C-acetyltransferase: GCAT (121931119).
* Glycine <=> L-Threonine. L-Threonine <=> Glycine + Acetaldehyde (R00751, EC 4.1.2.48). Catalysed by threonine aldolase: 121922786.
* L-Threonine <=> L-2-Amino-3-oxobutanoic acid. L-Threonine + NAD+ <=> L-2-Amino-3-oxobutanoic acid + NADH + H+ (R01465, EC 1.1.1.103). Catalysed by threonine 3-dehydrogenase: 121920002.
* L-Aspartate <=> N-Acetyl-L-aspartate. Acetyl-CoA + L-Aspartate <=> CoA + N-Acetyl-L-aspartate (R00487, EC 2.3.1.17). Catalysed by aspartate N-acetyltransferase: ASPNAT (121926017).
* L-Aspartate <=> N-Acetyl-L-aspartate. N-Acetyl-L-aspartate + H2O <=> Acetate + L-Aspartate (R00488, EC 3.5.1.15). Catalysed by aspartoacylase: ASPA (121916858).
* D-Aspartate <=> Oxaloacetate. D-Aspartate + H2O + Oxygen <=> Oxaloacetate + Ammonia + Hydrogen peroxide (R00359, EC 1.4.3.1). Catalysed by D-aspartate oxidase: DDO (121927441).
* Acetate <=> Acetyl-CoA. Acetyl-CoA + H2O <=> CoA + Acetate (R00227, EC 3.1.2.1). Catalysed by acetyl-CoA hydrolase: ACOT12 (121921120).
* Acetate <=> Acetyl adenylate. ATP + Acetate <=> Diphosphate + Acetyl adenylate (R00316, EC 6.2.1.1). Catalysed by acetyl-CoA synthetase: ACSS1, ACSS2, 121935689.
* Acetyl adenylate <=> Acetyl-CoA. Acetyl adenylate + CoA <=> AMP + Acetyl-CoA (R00236, EC 6.2.1.1). Catalysed by acetyl-CoA synthetase: ACSS1, ACSS2, 121935689.
* Acetaldehyde <=> Acetate. Acetaldehyde + NAD+ + H2O <=> Acetate + NADH + H+ (R00710, EC 1.2.1.3). Catalysed by aldehyde dehydrogenase (NAD+): ALDH2, ALDH3A2, ALDH16A1; aldehyde dehydrogenase family 9 member A1: 121929230; aldehyde dehydrogenase family 7 member A1: ALDH7A1.
* Acetaldehyde <=> Acetate. Acetaldehyde + NADP+ + H2O <=> Acetate + NADPH + H+ (R00711, EC 1.2.1.5). Catalysed by aldehyde dehydrogenase (NAD(P)+): 121926112, 121936099.
* Pyruvate <=> (R)-Lactate. (R)-Lactate + 2 Ferricytochrome c <=> Pyruvate + 2 Ferrocytochrome c + 2 H+ (R00197, EC 1.1.2.4). Catalysed by D-lactate dehydrogenase (cytochrome): LDHD (121914717).
* Acetyl phosphate <=> Acetate. Acetyl phosphate + H2O <=> Acetate + Orthophosphate (R00317, EC 3.6.1.7). Catalysed by acylphosphatase: ACYP2 (121915647), 121916090, ACYP1 (121925309).
* Pyruvate <=> Acetyl-CoA. Pyruvate + CoA + NAD+ <=> Acetyl-CoA + CO2 + NADH + H+ (R00209, EC 1.2.1.104). Catalysed by pyruvate dehydrogenase E1 component subunit alpha: PDHA1 (121925637); pyruvate dehydrogenase E1 component subunit beta: PDHB (121923892); dihydrolipoyl dehydrogenase: DLD; pyruvate dehydrogenase E2 component (dihydrolipoyllysine-residue acetyltransferase): DLAT (121934413).
* Pyruvate <=> (S)-Lactate. (S)-Lactate + NAD+ <=> Pyruvate + NADH + H+ (R00703, EC 1.1.1.27). Catalysed by L-lactate dehydrogenase: 121924900, LDHB (121931821).
* Pyruvate <=> L-Cysteine. L-Cysteine + H2O <=> Hydrogen sulfide + Pyruvate + Ammonia (R00782, EC 4.4.1.1, 4.4.1.13). Catalysed by kynurenine---oxoglutarate transaminase / cysteine-S-conjugate beta-lyase / glutamine---phenylpyruvate transaminase: KYAT3, KYAT1; cystathionine gamma-lyase: CTH.
* L-Cystine <=> Thiocysteine. L-Cystine + H2O <=> Pyruvate + Ammonia + Thiocysteine (R02408, EC 4.4.1.1, 4.4.1.13). Catalysed by kynurenine---oxoglutarate transaminase / cysteine-S-conjugate beta-lyase / glutamine---phenylpyruvate transaminase: KYAT3, KYAT1; cystathionine gamma-lyase: CTH.
* L-Cysteate <=> 3-Sulfopyruvate. L-Cysteate + 2-Oxoglutarate <=> 3-Sulfopyruvate + L-Glutamate (R02433, EC 2.6.1.1). Catalysed by aspartate aminotransferase, cytoplasmic: GOT1, GOT1L1; aspartate aminotransferase, mitochondrial: GOT2.
* Pyruvate <=> Mercaptopyruvate. Mercaptopyruvate + Thioredoxin <=> Hydrogen sulfide + Pyruvate + Thioredoxin disulfide (R03105, EC 2.8.1.2). Catalysed by thiosulfate/3-mercaptopyruvate sulfurtransferase: MPST (121930976), TST (121930977).
* Mercaptopyruvate <=> L-Cysteine. L-Cysteine + 2-Oxoglutarate <=> Mercaptopyruvate + L-Glutamate (R00895, EC 2.6.1.3). Catalysed by cysteine transaminase: CISD1 (121924765).
* 3-Sulfinylpyruvate <=> 3-Sulfino-L-alanine. 3-Sulfino-L-alanine + 2-Oxoglutarate <=> 3-Sulfinylpyruvate + L-Glutamate (R02619, EC 2.6.1.1). Catalysed by aspartate aminotransferase, cytoplasmic: GOT1, GOT1L1; aspartate aminotransferase, mitochondrial: GOT2.
* 3-Sulfino-L-alanine <=> L-Cysteine. L-Cysteine + Oxygen <=> 3-Sulfino-L-alanine (R00893, EC 1.13.11.20). Catalysed by cysteine dioxygenase: CDO1 (121923448).
* L-Cysteine + [Enzyme]-cysteine <=> [Enzyme]-S-sulfanylcysteine. [Enzyme]-cysteine + L-Cysteine <=> [Enzyme]-S-sulfanylcysteine + L-Alanine (R07460, EC 2.8.1.7). Catalysed by cysteine desulfurase: NFS1 (121928219).
* 3-Sulfino-L-alanine <=> Hypotaurine. 3-Sulfino-L-alanine <=> Hypotaurine + CO2 (R02466, EC 4.1.1.15, 4.1.1.29). Catalysed by glutamate decarboxylase: 121929526, GAD2, GAD1; sulfinoalanine decarboxylase / aspartate 1-decarboxylase: CSAD, GADL1.
* Taurine <=> L-Cysteate. L-Cysteate <=> Taurine + CO2 (R01682, EC 4.1.1.15, 4.1.1.29). Catalysed by glutamate decarboxylase: 121929526, GAD2, GAD1; sulfinoalanine decarboxylase / aspartate 1-decarboxylase: CSAD, GADL1.
* Hypotaurine <=> Taurine. Hypotaurine + NADPH + H+ + Oxygen <=> Taurine + NADP+ + H2O (R12959, EC 1.8.1.-). Catalysed by dimethylaniline monooxygenase (N-oxide forming) / hypotaurine monooxygenase: 121927534, 121927535, FMO5 (121928215), FMO4 (121929979).
* Mercaptopyruvate <=> L-Cysteine. L-Cysteine + 2-Oxoglutarate <=> Mercaptopyruvate + Glutamate (R00896, EC 2.6.1.1). Catalysed by aspartate aminotransferase, cytoplasmic: GOT1, GOT1L1; aspartate aminotransferase, mitochondrial: GOT2.
* Phosphoenolpyruvate <=> Pyruvate. Nucleoside triphosphate + Pyruvate <=> NDP + Phosphoenolpyruvate (R02320, EC 2.7.1.40). Catalysed by pyruvate kinase: PKM.
* Oxaloacetate <=> L-Aspartate. L-Aspartate + H2O + Oxygen <=> Oxaloacetate + Ammonia + Hydrogen peroxide (R00357, EC 1.4.3.2). Catalysed by L-amino-acid oxidase: 121918314, 121920299, 121920300, 121920301, 121920302, 121920303.
* 2-Oxoglutarate <=> Succinyl-CoA. 2-Oxoglutarate + CoA + NAD+ <=> Succinyl-CoA + CO2 + NADH + H+ (R08549, EC 1.2.1.105). Catalysed by 2-oxoglutarate dehydrogenase E1 component: OGDHL, OGDH; dihydrolipoyl dehydrogenase: DLD; 2-oxoglutarate dehydrogenase E2 component (dihydrolipoamide succinyltransferase): DLST.
* D-Glutamate <=> D-Glutamine. D-Glutamine + H2O <=> D-Glutamate + Ammonia (R01579, EC 3.5.1.2). Catalysed by glutaminase: GLS2, GLS.
* D-Glutamate <=> 5-Oxo-D-proline. D-Glutamate <=> 5-Oxo-D-proline + H2O (R01583, EC 4.2.1.48). Catalysed by D-glutamate cyclase: DGLUCY (121914907).
* trans,trans-Farnesyl diphosphate <=> Squalene. 2 trans,trans-Farnesyl diphosphate + NADPH + H+ <=> Squalene + 2 Diphosphate + NADP+ (R06223, EC 2.5.1.21). Catalysed by farnesyl-diphosphate farnesyltransferase: 121916997, 121937029.
* Lanosterol <=> 4,4-Dimethyl-5alpha-cholesta-8,14,24-trien-3beta-ol. Lanosterol + 6 Reduced ferredoxin + 6 H+ + 3 Oxygen <=> 4,4-Dimethyl-5alpha-cholesta-8,14,24-trien-3beta-ol + Formate + 6 Oxidized ferredoxin + 4 H2O (R12323, EC 1.14.15.36). Catalysed by sterol 14alpha-demethylase: 121935508.
* Zymosterol <=> 5alpha-Cholesta-7,24-dien-3beta-ol (R04804, EC 5.3.3.5). Catalysed by cholestenol Delta-isomerase: EBP.
* Desmosterol <=> Cholesterol. Cholesterol + NADP+ <=> Desmosterol + H+ + NADPH (R01457, EC 1.3.1.72). Catalysed by Delta24-sterol reductase: DHCR24.
* 7-Dehydrodesmosterol <=> 7-Dehydrocholesterol. 7-Dehydrodesmosterol + NADPH + H+ <=> 7-Dehydrocholesterol + NADP+ (R07507, EC 1.3.1.72). Catalysed by Delta24-sterol reductase: DHCR24.
* Lathosterol <=> 5alpha-Cholesta-7,24-dien-3beta-ol. Lathosterol + NADP+ <=> 5alpha-Cholesta-7,24-dien-3beta-ol + NADPH + H+ (R05703, EC 1.3.1.72). Catalysed by Delta24-sterol reductase: DHCR24.
* 2-Methylpropanoyl-CoA <=> 2-Methylprop-2-enoyl-CoA. 2-Methylpropanoyl-CoA + Acceptor <=> 2-Methylprop-2-enoyl-CoA + Reduced acceptor (R02661, EC 1.3.8.1, 1.3.8.5, 1.3.8.7). Catalysed by butyryl-CoA dehydrogenase: ACADS; acyl-CoA dehydrogenase: ACADM; short-chain 2-methylacyl-CoA dehydrogenase: ACADSB.
* 2-Methylprop-2-enoyl-CoA <=> (S)-3-Hydroxyisobutyryl-CoA. 2-Methylprop-2-enoyl-CoA + H2O <=> (S)-3-Hydroxyisobutyryl-CoA (R04224, EC 4.2.1.17). Catalysed by enoyl-CoA hydratase: ECHS1; enoyl-CoA hydratase / 3-hydroxyacyl-CoA dehydrogenase / 3,2-trans-enoyl-CoA isomerase: EHHADH; enoyl-CoA hydratase / long-chain 3-hydroxyacyl-CoA dehydrogenase: HADHA.
* (S)-3-Hydroxyisobutyryl-CoA <=> (S)-3-Hydroxyisobutyrate. (S)-3-Hydroxyisobutyryl-CoA + H2O <=> CoA + (S)-3-Hydroxyisobutyrate (R05064, EC 3.1.2.4). Catalysed by 3-hydroxyisobutyryl-CoA hydrolase: HIBCH.
* (S)-3-Hydroxyisobutyrate <=> (S)-Methylmalonate semialdehyde. (S)-3-Hydroxyisobutyrate + NAD+ <=> (S)-Methylmalonate semialdehyde + NADH + H+ (R05066, EC 1.1.1.31). Catalysed by 3-hydroxyisobutyrate dehydrogenase: HIBADH (121932511).
* (S)-Methylmalonate semialdehyde <=> Propanoyl-CoA. (S)-Methylmalonate semialdehyde + CoA + NAD+ <=> Propanoyl-CoA + CO2 + NADH + H+ (R00935, EC 1.2.1.27). Catalysed by malonate-semialdehyde dehydrogenase (acetylating) / methylmalonate-semialdehyde dehydrogenase: ALDH6A1.
* (S)-Methylmalonate semialdehyde <=> Methylmalonate. (S)-Methylmalonate semialdehyde + NAD+ + H2O <=> Methylmalonate + NADH + H+ (R03869, EC 1.2.1.3). Catalysed by aldehyde dehydrogenase (NAD+): ALDH2, ALDH3A2, ALDH16A1; aldehyde dehydrogenase family 9 member A1: 121929230; aldehyde dehydrogenase family 7 member A1: ALDH7A1.
* (S)-Methylmalonate semialdehyde <=> Methylmalonate. Methylmalonate + Hydrogen peroxide <=> (S)-Methylmalonate semialdehyde + Oxygen + H2O (R03871, EC 1.2.3.1). Catalysed by aldehyde oxidase: AOX1.
* (S)-Methylmalonate semialdehyde <=> L-3-Aminoisobutanoate. L-3-Aminoisobutanoate + 2-Oxoglutarate <=> (S)-Methylmalonate semialdehyde + L-Glutamate (R04188, EC 2.6.1.22). Catalysed by 4-aminobutyrate aminotransferase / (S)-3-amino-2-methylpropionate transaminase: ABAT.
* 2-Methylpropanoyl-CoA <=> [Dihydrolipoyllysine-residue (2-methylpropanoyl)transferase] S-(2-methylpropanoyl)dihydrolipoyllysine. 2-Methylpropanoyl-CoA + Enzyme N6-(dihydrolipoyl)lysine <=> CoA + [Dihydrolipoyllysine-residue (2-methylpropanoyl)transferase] S-(2-methylpropanoyl)dihydrolipoyllysine (R02662, EC 2.3.1.168). Catalysed by 2-oxoisovalerate dehydrogenase E2 component (dihydrolipoyl transacylase): DBT.
* (9Z,12Z,15Z)-Octadecatrienoic acid <=> Phosphatidylcholine. Phosphatidylcholine + H2O <=> 1-Acyl-sn-glycero-3-phosphocholine + (9Z,12Z,15Z)-Octadecatrienoic acid (R07859, EC 3.1.1.4). Catalysed by secretory phospholipase A2: 121914508, PLA2G10 (121914711), PLA2G1B (121916431), 121916515, PLA2G3 (121916730), PROCA1 (121916775), 121918689, PLA2G12B (121925008), 121925038, PLA2G12A (121931758), 121936399, 121937198; phospholipase B1, membrane-associated: PLB1 (121914652); cytosolic phospholipase A2: 121926764, 121926779, 121926840, 121934500, 121934545, 121935124; HRAS-like suppressor 3: 121915002, 121931152, 121932064.
* Phosphatidylcholine <=> Phosphatidate. Phosphatidylcholine + H2O <=> Phosphatidate + Choline (R01310, EC 3.1.4.4). Catalysed by phospholipase D1/2: PLD1 (121925084), PLD2 (121932895); phospholipase D3/4: PLD3 (121915448), PLD4 (121919803).
* Phosphatidylcholine <=> Phosphatidylserine. Phosphatidylcholine + L-Serine <=> Phosphatidylserine + Choline (R07377). Catalysed by phosphatidylserine synthase 1: PTDSS1 (121928223).
* (9Z,12Z,15Z)-Octadecatrienoic acid <=> Phosphatidylcholine. Phosphatidylcholine + H2O <=> 2-Acyl-sn-glycero-3-phosphocholine + (9Z,12Z,15Z)-Octadecatrienoic acid (R07860, EC 3.1.1.32). Catalysed by HRAS-like suppressor 3: 121915002, 121931152, 121932064.
* Phenylpyruvate <=> 2-Hydroxyphenylacetate. Phenylpyruvate + Oxygen <=> 2-Hydroxyphenylacetate + CO2 (R01372, EC 1.13.11.27). Catalysed by 4-hydroxyphenylpyruvate dioxygenase: HPD.
* Phenylpyruvate <=> 2-Hydroxy-3-phenylpropenoate (R01378, EC 5.3.2.1). Catalysed by phenylpyruvate tautomerase: MIF (121930544).
* L-Phenylalanine <=> Phenylpyruvate. L-Phenylalanine + H2O + Oxygen <=> Phenylpyruvate + Ammonia + Hydrogen peroxide (R00689, EC 1.4.3.2). Catalysed by L-amino-acid oxidase: 121918314, 121920299, 121920300, 121920301, 121920302, 121920303.
* Phenylacetic acid <=> Phenylacetaldehyde. Phenylacetaldehyde + NAD+ + H2O <=> Phenylacetic acid + NADH + H+ (R02536, EC 1.2.1.5). Catalysed by aldehyde dehydrogenase (NAD(P)+): 121926112, 121936099.
* Phenylacetic acid <=> Phenylacetaldehyde. Phenylacetaldehyde + NADP+ + H2O <=> Phenylacetic acid + NADPH + H+ (R02537, EC 1.2.1.5). Catalysed by aldehyde dehydrogenase (NAD(P)+): 121926112, 121936099.
* 3-Fumarylpyruvate <=> Fumarate + Pyruvate. 3-Fumarylpyruvate + H2O <=> Fumarate + Pyruvate (R01085, EC 3.7.1.5). Catalysed by acylpyruvate hydrolase: FAHD1 (121914308).
* Gentisate aldehyde <=> 2,5-Dihydroxybenzoate. 2,5-Dihydroxybenzoate + Hydrogen peroxide <=> Gentisate aldehyde + Oxygen + H2O (R02657, EC 1.2.3.1). Catalysed by aldehyde oxidase: AOX1.
* L-Phenylalanine <=> Phenethylamine. L-Phenylalanine <=> Phenethylamine + CO2 (R00699, EC 4.1.1.28). Catalysed by aromatic-L-amino-acid/L-tryptophan decarboxylase: DDC.
* L-Phenylalanine <=> L-Tyrosine. Tetrahydrobiopterin + L-Phenylalanine + Oxygen <=> Dihydrobiopterin + L-Tyrosine + H2O (R01795, EC 1.14.16.1). Catalysed by phenylalanine-4-hydroxylase: PAH (121931900).
* L-Tyrosine + 3,4-Dihydroxy-L-phenylalanine <=> Dopaquinone. 3,4-Dihydroxy-L-phenylalanine + L-Tyrosine + Oxygen <=> Dopaquinone + 3,4-Dihydroxy-L-phenylalanine + H2O (R02078, EC 1.14.18.1). Catalysed by tyrosinase: TYR.
* 3-(4-Hydroxyphenyl)pyruvate <=> 2-Hydroxy-3-(4-hydroxyphenyl)propenoate (R03342, EC 5.3.2.1). Catalysed by phenylpyruvate tautomerase: MIF.
* 4-Hydroxyphenylacetaldehyde <=> 4-Hydroxyphenylacetate. 4-Hydroxyphenylacetaldehyde + NAD+ + H2O <=> 4-Hydroxyphenylacetate + NADH + H+ (R02695, EC 1.2.1.5). Catalysed by aldehyde dehydrogenase (NAD(P)+): 121926112, 121936099.
* 4-Hydroxyphenylacetaldehyde <=> 4-Hydroxyphenylacetate. 4-Hydroxyphenylacetaldehyde + NADP+ + H2O <=> 4-Hydroxyphenylacetate + NADPH + H+ (R02697, EC 1.2.1.5). Catalysed by aldehyde dehydrogenase (NAD(P)+): 121926112, 121936099.
* Mandelonitrile <=> Prunasin. Prunasin + H2O <=> Mandelonitrile + D-Glucose (R02558, EC 3.2.1.21). Catalysed by beta-glucosidase: 121915466; beta-glucosidase: LCTL (121931111).
* Prunasin <=> Amygdalin. Prunasin + D-Glucose <=> Amygdalin + H2O (R02985, EC 3.2.1.21). Catalysed by beta-glucosidase: 121915466; beta-glucosidase: LCTL.
* Quercetin <=> Isoquercitrin. Isoquercitrin + H2O <=> Quercetin + beta-D-Glucose (R13065, EC 3.2.1.21). Catalysed by beta-glucosidase: 121915466; beta-glucosidase: LCTL.
* 4-Coumaryl alcohol <=> p-Hydroxyphenyl lignin (R04007, EC 1.11.1.7). Catalysed by peroxiredoxin 6: PRDX6 (121928764).
* Coniferyl alcohol <=> Guaiacyl lignin (R02596, EC 1.11.1.7). Catalysed by peroxiredoxin 6: PRDX6.
* Sinapyl alcohol <=> Syringyl lignin (R03919, EC 1.11.1.7). Catalysed by peroxiredoxin 6: PRDX6.
* cis-Aconitate <=> Itaconate. cis-Aconitate <=> Itaconate + CO2 (R02243, EC 4.1.1.6). Catalysed by aconitate decarboxylase: 121923666, ACOD1 (121926277).
* Citrate <=> beta-Citryl-L-glutamate. ATP + Citrate + L-Glutamate <=> ADP + Orthophosphate + beta-Citryl-L-glutamate (R10677, EC 6.3.1.17). Catalysed by beta-citrylglutamate/N-acetylaspartylglutamate synthase: RIMKLB (121921715).
* 3-Phospho-D-glyceroyl phosphate <=> 2,3-Bisphospho-D-glycerate (R01662, EC 5.4.2.4). Catalysed by bisphosphoglycerate/phosphoglycerate mutase: BPGM.
* 2,3-Bisphospho-D-glycerate <=> 3-Phospho-D-glycerate. 2,3-Bisphospho-D-glycerate + Protein histidine <=> 3-Phospho-D-glycerate + Protein N(tau)-phospho-L-histidine (R01516, EC 5.4.2.11). Catalysed by bisphosphoglycerate/phosphoglycerate mutase: BPGM.
* 2,3-Bisphospho-D-glycerate <=> 2-Phospho-D-glycerate. 2,3-Bisphospho-D-glycerate + H2O <=> 2-Phospho-D-glycerate + Orthophosphate (R09532, EC 3.1.3.80). Catalysed by multiple inositol-polyphosphate phosphatase / 2,3-bisphosphoglycerate 3-phosphatase: MINPP1 (121925894).
* D-Ribulose 5-phosphate <=> D-Ribulose. ATP + D-Ribulose <=> ADP + D-Ribulose 5-phosphate (R01526, EC 2.7.1.47). Catalysed by D-ribulokinase: FGGY (121927972).
* GTP <=> GMP. GTP + H2O <=> GMP + Diphosphate (R00426, EC 3.6.1.9). Catalysed by ectonucleotide pyrophosphatase/phosphodiesterase family member 1/3: ENPP1, ENPP3.
* GMP <=> GDP. GDP + H2O <=> GMP + Orthophosphate (R00328, EC 3.6.1.5, 3.6.1.6). Catalysed by apyrase: ENTPD1, ENTPD3, ENTPD8; ectonucleoside triphosphate diphosphohydrolase 5/6: ENTPD5 (121919229), 121921217, 121935147; soluble calcium-activated nucleotidase 1: CANT1 (121922789); ectonucleoside triphosphate diphosphohydrolase 4: ENTPD4 (121935050).
* GDP <=> GTP. GTP + H2O <=> GDP + Orthophosphate (R00335, EC 3.6.1.5). Catalysed by apyrase: ENTPD1, ENTPD3, ENTPD8.
* Guanosine 3'-diphosphate 5'-triphosphate <=> Guanosine 3',5'-bis(diphosphate). Guanosine 3'-diphosphate 5'-triphosphate + H2O <=> Guanosine 3',5'-bis(diphosphate) + Orthophosphate (R03409, EC 3.6.1.11). Catalysed by exopolyphosphatase: PRUNE1 (121916249).
* Guanosine 3',5'-bis(diphosphate) <=> GDP. Guanosine 3',5'-bis(diphosphate) + H2O <=> GDP + Diphosphate (R00336, EC 3.1.7.2). Catalysed by guanosine-3',5'-bis(diphosphate) 3'-pyrophosphohydrolase: HDDC3 (121933429).
* GDP <=> GTP. GTP + Pyruvate <=> GDP + Phosphoenolpyruvate (R00430, EC 2.7.1.40). Catalysed by pyruvate kinase: PKM.
* GTP <=> 3',5'-Cyclic GMP. GTP <=> 3',5'-Cyclic GMP + Diphosphate (R00434, EC 4.6.1.1, 4.6.1.2). Catalysed by adenylate cyclase 1: 121933610; adenylate cyclase 2: ADCY2 (121929529); adenylate cyclase 3: ADCY3 (121919215); adenylate cyclase 4: ADCY4 (121935289); adenylate cyclase 5: ADCY5 (121918960); adenylate cyclase 6: ADCY6 (121921728); adenylate cyclase 7: ADCY7 (121914489); adenylate cyclase 8: ADCY8 (121929803); adenylate cyclase 9: ADCY9 (121914170); adenylate cyclase 10: ADCY10 (121928083); guanylate cyclase soluble subunit alpha: GUCY1A2 (121927118), GUCY1A1 (121931156); guanylate cyclase soluble subunit beta: 121924733, 121925500, GUCY1B1 (121931591); heat-stable enterotoxin receptor: GUCY2C (121931160); guanylate cyclase 2D/E: GUCY2D (121934439); guanylate cyclase 2F: 121926282; atrial natriuretic peptide receptor 1: NPR1 (121915244); atrial natriuretic peptide receptor 2: 121920536, NPR2 (121922325); guanylate cyclase 2G: 121926428.
* 3',5'-Cyclic GMP <=> GMP. 3',5'-Cyclic GMP + H2O <=> GMP (R01234, EC 3.1.4.17, 3.1.4.35). Catalysed by cGMP-inhibited 3',5'-cyclic phosphodiesterase B: PDE3B (121915249); dual 3',5'-cyclic-AMP and -GMP phosphodiesterase 11: PDE11A (121918997); calcium/calmodulin-dependent 3',5'-cyclic nucleotide phosphodiesterase: PDE1A (121919291), PDE1B (121922775), PDE1C (121934855); rod cGMP-specific 3',5'-cyclic phosphodiesterase subunit beta: PDE6B (121920558); cone cGMP-specific 3',5'-cyclic phosphodiesterase subunit alpha': PDE6C (121925887); retinal rod rhodopsin-sensitive cGMP 3',5'-cyclic phosphodiesterase subunit delta: PDE6D (121926992); retinal cone rhodopsin-sensitive cGMP 3',5'-cyclic phosphodiesterase subunit gamma: PDE6H (121931309); high affinity cGMP-specific 3',5'-cyclic phosphodiesterase 9: PDE9A (121926607); cGMP-specific 3',5'-cyclic phosphodiesterase: PDE5A (121930900); cGMP-dependent 3',5'-cyclic phosphodiesterase: PDE2A (121925399); cAMP and cAMP-inhibited cGMP 3',5'-cyclic phosphodiesterase 10: PDE10A (121936784); cGMP-inhibited 3',5'-cyclic phosphodiesterase A: PDE3A (121931537).
* Guanine <=> GMP. GMP + Diphosphate <=> Guanine + 5-Phospho-alpha-D-ribose 1-diphosphate (R01229, EC 2.4.2.8). Catalysed by hypoxanthine phosphoribosyltransferase: 121914840, HPRT1 (121937103).
* Xanthine <=> Xanthosine 5'-phosphate. Xanthosine 5'-phosphate + Diphosphate <=> Xanthine + 5-Phospho-alpha-D-ribose 1-diphosphate (R02142, EC 2.4.2.8). Catalysed by hypoxanthine phosphoribosyltransferase: 121914840, HPRT1.
* Xanthosine 5'-phosphate <=> Xanthosine. Xanthosine 5'-phosphate + H2O <=> Xanthosine + Orthophosphate (R02719, EC 3.1.3.5). Catalysed by 5'-nucleotidase: NT5M, NT5C1A, 121919950, NT5C, NT5C2, NT5DC4, 121936994; 5'-nucleotidase: 121917351, 121917454.
* 1,7-Dimethylxanthine <=> 5-Acetylamino-6-formylamino-3-methyluracil (R07940, EC 2.3.1.5). Catalysed by arylamine N-acetyltransferase: 121937445.
* 1,7-Dimethylxanthine <=> 1,7-Dimethyluric acid. 1,7-Dimethylxanthine + Oxygen + H2O <=> 1,7-Dimethyluric acid + Hydrogen peroxide (R07977, EC 1.17.3.2). Catalysed by xanthine dehydrogenase/oxidase: XDH.
* dGTP <=> dGMP. dGTP + H2O <=> dGMP + Diphosphate (R01855, EC 3.6.1.-). Catalysed by XTP/dITP diphosphohydrolase: ITPA (121928184).
* Deoxyguanosine <=> dGMP. ATP + Deoxyguanosine <=> ADP + dGMP (R01967, EC 2.7.1.113). Catalysed by deoxycitidine/deoxyadenosine/deoxyguanosine kinase: 121920929, DCK (121932116); deoxyguanosine kinase: DGUOK (121932620).
* Deoxyguanosine <=> dGMP. dGMP + H2O <=> Deoxyguanosine + Orthophosphate (R01968, EC 3.1.3.5, 3.1.3.89). Catalysed by 5'-nucleotidase: NT5M, NT5C1A, 121919950, NT5C, NT5C2, NT5DC4, 121936994; 5'-deoxynucleotidase: HDDC2 (121919602); 5'-nucleotidase: 121917351, 121917454.
* Dihydrofolate <=> Folate. Dihydrofolate + NAD+ <=> Folate + NADH + H+ (R02235, EC 1.5.1.3). Catalysed by dihydrofolate reductase: DHFR.
* Folate <=> Tetrahydrofolate. Tetrahydrofolate + 2 NAD+ <=> Folate + 2 NADH + 2 H+ (R00937, EC 1.5.1.3). Catalysed by dihydrofolate reductase: DHFR.
* Tetrahydrofolate <=> 10-Formyltetrahydrofolate. 10-Formyltetrahydrofolate + NADP+ + H2O <=> Tetrahydrofolate + CO2 + NADPH + H+ (R00941, EC 1.5.1.6). Catalysed by formyltetrahydrofolate dehydrogenase: ALDH1L2 (121930417).
* 5,10-Methylenetetrahydrofolate <=> 5-Methyltetrahydrofolate. 5-Methyltetrahydrofolate + NADP+ <=> 5,10-Methylenetetrahydrofolate + NADPH + H+ (R01224, EC 1.5.1.53). Catalysed by methylenetetrahydrofolate reductase (NADPH): MTHFR (121936126).

Name of this pathway: Metabolic pathways - Sceloporus undulatus (fence lizard)
KEGG pathway sund01100
